Chlamydophila pneumoniae AR39 SEED model (ModelSEED/ProjectNotebooks): Glycolysis and Gluconeogenesis
Organism: Chlamydia pneumoniae AR39
5 reactions and 6 genes.

reaction | equation | compartment | EC | gene rule | PMID
rxn00781: D-Glyceraldehyde-3-phosphate:NAD+ oxidoreductase(phosphorylating) | NAD + Phosphate + Glyceraldehyde3-phosphate <-> NADH + 1,3-Bisphospho-D-glycerate | cytosol | 1.2.1.12 | peg.120 | -
rxn01100: ATP:3-phospho-D-glycerate 1-phosphotransferase | ATP + H+ + 3-Phosphoglycerate <-> ADP + 1,3-Bisphospho-D-glycerate | cytosol | 2.7.2.3 | peg.66 | -
rxn01106: 2-Phospho-D-glycerate 2,3-phosphomutase | 2-Phospho-D-glycerate <-> 3-Phosphoglycerate | cytosol | 5.4.2.1 | peg.970 | -
rxn00459: 2-Phospho-D-glycerate hydro-lyase | 2-Phospho-D-glycerate <-> H2O + Phosphoenolpyruvate | cytosol | 4.2.1.11 | peg.1031 | -
rxn00551: Pyrophosphate:D-fructose-6-phosphate 1-phosphotransferase | PPi + D-fructose-6-phosphate <-> Phosphate + H+ + D-fructose-1,6-bisphosphate | cytosol | 2.7.1.90 | peg.540 or peg.589 | -